Transport, extracellular in an organism or community that the file does not name
Subsystem of GCF_022693435.1 (pascalaldo/bigg_models_data), a genome-scale metabolic model of an organism or community that the file does not name. It holds 29 reactions and 51 genes.
The model file names no subsystems; reactions are grouped by the subsystem or pathway that their identifiers have in BiGG, VMH, KEGG or MetaCyc, so a group may be only a fragment of its pathway.

1. Acetaldehyde reversible transport
   Acetaldehyde [extracellular space] <=> Acetaldehyde [cytosol]
   Genes: none (spontaneous)
   MetaNetX MNXR95212

2. N-acetyl-D-mannosamine transport via PTS
   N-Acetyl-D-mannosamine [extracellular space] + Phosphoenolpyruvate [cytosol] => N-Acetyl-D-mannosamine 6-phosphate [cytosol] + Pyruvate [cytosol]
   Genes: CLOINNGCF_022693435_20310 or (CLOINNGCF_022693435_07515 and CLOINNGCF_022693435_20995)
   MetaNetX MNXR95275

3. L alanine reversible transport via proton symport
   L-Alanine [extracellular space] + H+ [extracellular space] => L-Alanine [cytosol] + H+ [cytosol]
   Genes: CLOINNGCF_022693435_08155 or CLOINNGCF_022693435_21415
   Rhea 29443, 29444; MetaNetX MNXR95704

4. Alanine-Sodium symporter
   L-Alanine [extracellular space] + Sodium [extracellular space] => L-Alanine [cytosol] + Sodium [cytosol]
   Genes: CLOINNGCF_022693435_08155 or CLOINNGCF_022693435_21415
   Rhea 29283, 29284; MetaNetX MNXR95692

5. Biotin uptake
   Biotin [extracellular space] + H+ [extracellular space] => Biotin [cytosol] + H+ [cytosol]
   Genes: CLOINNGCF_022693435_10655
   MetaNetX MNXR96334

6. Benzoate transport (diffusion)
   Benzoate [extracellular space] <=> Benzoate [cytosol]
   Genes: none (spontaneous)
   Rhea 32811, 32812; MetaNetX MNXR96370

7. CO2 transporter via diffusion
   CO2 [extracellular space] <=> CO2 [cytosol]
   Genes: none (spontaneous)
   MetaNetX MNXR96810

8. Deoxycytidine transport in via proton symport
   Deoxycytidine [extracellular space] + H+ [extracellular space] => Deoxycytidine [cytosol] + H+ [cytosol]
   Rhea 29975, 29976; MetaNetX MNXR97209

9. Deoxyribose transport via ABC system
   ATP [cytosol] + Deoxyribose [extracellular space] + H2O [cytosol] => ADP [cytosol] + Deoxyribose [cytosol] + H+ [cytosol] + Phosphate [cytosol]
   Genes: CLOINNGCF_022693435_03025 and CLOINNGCF_022693435_12550
   MetaNetX MNXR97782

10. Iron  II  transport
   Fe2+ [extracellular space] => Fe2+ [cytosol]
   Genes: CLOINNGCF_022693435_03980 or CLOINNGCF_022693435_05000 or CLOINNGCF_022693435_10445 or CLOINNGCF_022693435_10450 or CLOINNGCF_022693435_20340 or CLOINNGCF_022693435_20345 or CLOINNGCF_022693435_20350 or CLOINNGCF_022693435_20940 or CLOINNGCF_022693435_21400
   Rhea 28486, 28487; MetaNetX MNXR99505

11. Fructose transport via PEP:Pyr PTS (f6p generating)
   D-Fructose [extracellular space] + Phosphoenolpyruvate [cytosol] => D-Fructose 6-phosphate [cytosol] + Pyruvate [cytosol]
   Genes: CLOINNGCF_022693435_01200 or (CLOINNGCF_022693435_00920 and CLOINNGCF_022693435_00925) or (CLOINNGCF_022693435_03090 and CLOINNGCF_022693435_03095) or (CLOINNGCF_022693435_04025 and CLOINNGCF_022693435_18610 and CLOINNGCF_022693435_18615) or (CLOINNGCF_022693435_08380 and CLOINNGCF_022693435_16505 and CLOINNGCF_022693435_18170) or (CLOINNGCF_022693435_01750 and CLOINNGCF_022693435_17825 and CLOINNGCF_022693435_19145 and CLOINNGCF_022693435_19150) or (CLOINNGCF_022693435_04925 and CLOINNGCF_022693435_11105 and CLOINNGCF_022693435_17910 and CLOINNGCF_022693435_19710) or (CLOINNGCF_022693435_20225 and CLOINNGCF_022693435_20230 and CLOINNGCF_022693435_20235 and CLOINNGCF_022693435_20245)
   MetaNetX MNXR99662

12. Glycine reversible transport via proton symport
   Glycine [extracellular space] + H+ [extracellular space] => Glycine [cytosol] + H+ [cytosol]
   Genes: CLOINNGCF_022693435_21415
   Rhea 28899, 28900; MetaNetX MNXR100368

13. Guanine transport
   Guanine [extracellular space] <=> Guanine [cytosol]
   Genes: CLOINNGCF_022693435_08990
   MetaNetX MNXR100465

14. Guanine reversible transport via proton symport
   Guanine [extracellular space] + H+ [extracellular space] => Guanine [cytosol] + H+ [cytosol]
   Genes: CLOINNGCF_022693435_21700
   MetaNetX MNXR100466

15. H2O transport via diffusion
   H2O [extracellular space] <=> H2O [cytosol]
   Genes: none (spontaneous)
   Rhea 29667, 29668; MetaNetX MNXR98641

16. Hypoxanthine reversible transport via proton symport
   H+ [extracellular space] + Hypoxanthine [extracellular space] => H+ [cytosol] + Hypoxanthine [cytosol]
   Genes: CLOINNGCF_022693435_21700
   MetaNetX MNXR100748

17. Potassium reversible transport  via proton symport
   H+ [extracellular space] + Potassium [extracellular space] => H+ [cytosol] + Potassium [cytosol]
   Genes: CLOINNGCF_022693435_15145
   Rhea 28490, 28491; MetaNetX MNXR100951

18. Maltose transport in via proton symport
   H+ [extracellular space] + Maltose [extracellular space] => H+ [cytosol] + Maltose [cytosol]
   Genes: CLOINNGCF_022693435_22565
   MetaNetX MNXR101365

19. D mannose transport in via proton symport
   H+ [extracellular space] + D-Mannose [extracellular space] => H+ [cytosol] + D-Mannose [cytosol]
   Genes: CLOINNGCF_022693435_22565
   MetaNetX MNXR101403

20. Ammonia reversible transport
   Ammonium [extracellular space] <=> Ammonium [cytosol]
   Genes: CLOINNGCF_022693435_12740
   Rhea 28747, 28748; MetaNetX MNXR101950

21. Heme transport
   Protoheme [extracellular space] <=> Protoheme [cytosol]
   Genes: CLOINNGCF_022693435_02890
   MetaNetX MNXR102625

22. Spermidine transport in via proton antiport
   H+ [extracellular space] + Spermidine [cytosol] => H+ [cytosol] + Spermidine [extracellular space]
   Genes: CLOINNGCF_022693435_08850
   Rhea 28735, 28736; MetaNetX MNXR104497

23. Sucrose transport in via proton symport
   H+ [extracellular space] + Sucrose [extracellular space] => H+ [cytosol] + Sucrose [cytosol]
   Genes: CLOINNGCF_022693435_22565
   MetaNetX MNXR104640

24. Thymine reversible transport via facilated diffusion
   Thymine [extracellular space] <=> Thymine [cytosol]
   Genes: CLOINNGCF_022693435_08990
   MetaNetX MNXR104853

25. Uracil transport via facilated diffusion
   Uracil [extracellular space] <=> Uracil [cytosol]
   Genes: CLOINNGCF_022693435_08990
   Rhea 27318, 27319; MetaNetX MNXR105147

26. D xylose reversible transport
   D-Xylose [extracellular space] <=> D-Xylose [cytosol]
   Genes: CLOINNGCF_022693435_06695 and CLOINNGCF_022693435_16105 and CLOINNGCF_022693435_16110 and CLOINNGCF_022693435_18000
   MetaNetX MNXR105270

Boundary reactions, extracellular space, both ways: L Arabinitol; Glycolate.

Boundary reactions, cytosol, both ways: D-Aspartate.

Genes: CLOINNGCF_022693435_20310, CLOINNGCF_022693435_07515, CLOINNGCF_022693435_20995, CLOINNGCF_022693435_08155, CLOINNGCF_022693435_21415, CLOINNGCF_022693435_10655, CLOINNGCF_022693435_03025, CLOINNGCF_022693435_12550, CLOINNGCF_022693435_03980, CLOINNGCF_022693435_05000, CLOINNGCF_022693435_10445, CLOINNGCF_022693435_10450, CLOINNGCF_022693435_20340, CLOINNGCF_022693435_20345, CLOINNGCF_022693435_20350, CLOINNGCF_022693435_20940, CLOINNGCF_022693435_21400, CLOINNGCF_022693435_01200, CLOINNGCF_022693435_00920, CLOINNGCF_022693435_00925, CLOINNGCF_022693435_03090, CLOINNGCF_022693435_03095, CLOINNGCF_022693435_04025, CLOINNGCF_022693435_18610, CLOINNGCF_022693435_18615, CLOINNGCF_022693435_08380, CLOINNGCF_022693435_16505, CLOINNGCF_022693435_18170, CLOINNGCF_022693435_01750, CLOINNGCF_022693435_17825, CLOINNGCF_022693435_19145, CLOINNGCF_022693435_19150, CLOINNGCF_022693435_04925, CLOINNGCF_022693435_11105, CLOINNGCF_022693435_17910, CLOINNGCF_022693435_19710, CLOINNGCF_022693435_20225, CLOINNGCF_022693435_20230, CLOINNGCF_022693435_20235, CLOINNGCF_022693435_20245, CLOINNGCF_022693435_08990, CLOINNGCF_022693435_21700, CLOINNGCF_022693435_15145, CLOINNGCF_022693435_22565, CLOINNGCF_022693435_12740, CLOINNGCF_022693435_02890, CLOINNGCF_022693435_08850, CLOINNGCF_022693435_06695, CLOINNGCF_022693435_16105, CLOINNGCF_022693435_16110, CLOINNGCF_022693435_18000